One subsystem of L_lactis_NZ9000 (DriesClose/Validation-PaRMMoSaHN), a genome-scale metabolic model of an organism or community that the file does not name: 21 reactions and 8 genes.

1. Ethanol:NAD+ oxidoreductase, EC 1.1.1.1
   NAD + Ethanol <-> H+ + NADH + Acetaldehyde  (cytosol)
   Genes: KDHFCO_04990 or KDHFCO_12640

2. Glycerol:NAD+ oxidoreductase, EC 1.1.1.1
   NAD + Glycerol <-> H+ + NADH + D-Glyceraldehyde  (cytosol)
   Genes: KDHFCO_01455 or KDHFCO_01865 or KDHFCO_04990 or KDHFCO_06540 or KDHFCO_10675 or KDHFCO_12640

3. L-Leucine:2-oxoglutarate aminotransferase, EC 2.6.1.42
   2-Oxoglutarate + L-Leucine <-> L-Glutamate + 4MOP  (cytosol)
   Genes: KDHFCO_06155

4. L-Valine:2-oxoglutarate aminotransferase, EC 2.6.1.42
   2-Oxoglutarate + L-Valine <-> L-Glutamate + 3-Methyl-2-oxobutanoate  (cytosol)
   Genes: KDHFCO_06155

5. L-Isoleucine:2-oxoglutarate aminotransferase, EC 2.6.1.42
   2-Oxoglutarate + L-Isoleucine <-> L-Glutamate + 3MOP  (cytosol)
   Genes: KDHFCO_06155

6. (3S)-3-Methyl-2-oxopentanoate carboxy-lyase, EC 4.1.1.72
   H+ + 3MOP -> CO2 + 2-Methylbutanal  (cytosol)

7. Retinol:NAD+ oxidoreductase, EC 1.1.1.1
   NAD + Retinol <-> H+ + NADH + Retinal  (cytosol)
   Genes: KDHFCO_00495 or KDHFCO_04990 or KDHFCO_12640

8. Propane-1,3-diol:NAD+ 1-oxidoreductase, EC 1.1.1.1
   H+ + NADH + Propanal <-> NAD + Optal  (cytosol)
   Genes: KDHFCO_04990 or KDHFCO_12640

9. Phenylethylalcohol:NAD+ oxidoreductase, EC 1.1.1.1
   NAD + 2-phenylethanol <-> H+ + NADH + alpha-Tolualdehyde  (cytosol)
   Genes: KDHFCO_04990 or KDHFCO_12640

10. 4-Hydroxyphenylethanol:NAD+ oxidoreductase, EC 1.1.1.1
   NAD + Tyrosol <-> H+ + NADH + 4-Hydroxyphenylacetaldehyde  (cytosol)
   Genes: KDHFCO_04990 or KDHFCO_12640

11. rxn03282, EC 1.1.1.1
   NAD + 5beta-Cholestane-3alpha,7alpha,26-triol <-> H+ + NADH + 3alpha,7alpha-Dihydroxy-5beta-cholestan-26-al  (cytosol)
   Genes: KDHFCO_04990 or KDHFCO_12640

12. 3,4-Dihydroxyphenylethyleneglycol:NAD+ oxidoreductase, EC 1.1.1.1
   NAD + 3,4-Dihydroxyphenylethyleneglycol <-> H+ + NADH + 3,4-Dihydroxymandelaldehyde  (cytosol)
   Genes: KDHFCO_04990 or KDHFCO_12640

13. 3-Methylbutanol:NAD(P) oxidoreductase, EC 1.1.1.1
   NAD + Isoamyl alcohol <-> H+ + NADH + 3-Methylbutanal  (cytosol)
   Genes: KDHFCO_04990 or KDHFCO_12640

14. 1-hydroxymethylnaphthalene:NAD+ oxidoreductase, EC 1.1.1.1
   NAD + 1-Naphthalenemethanol <-> H+ + NADH + 1-Naphthaldehyde  (cytosol)
   Genes: KDHFCO_04990 or KDHFCO_12640

15. (2-naphthyl)methanol:NAD+ oxidoreductase, EC 1.1.1.1
   NAD + (2-Naphthyl)methanol <-> H+ + NADH + 2-Naphthaldehyde  (cytosol)
   Genes: KDHFCO_04990 or KDHFCO_12640

16. Trichloroethanol:NAD+ oxidoreductase, EC 1.1.1.1
   H+ + NADH + Chloral hydrate -> H2O + NAD + Trichloroethanol  (cytosol)
   Genes: KDHFCO_04990 or KDHFCO_12640

17. alcophosphamide:NAD+ oxidoreductase, EC 1.1.1.1
   H+ + NADH + Aldophosphamide <-> NAD + Alcophosphamide  (cytosol)
   Genes: KDHFCO_04990 or KDHFCO_12640

18. 2-phenyl-1,3-propanediol monocarbamate:NAD+ oxidoreductase, EC 1.1.1.1
   NAD + 2-Phenyl-1,3-propanediol monocarbamate <-> H+ + NADH + 3-Carbamoyl-2-phenylpropionaldehyde  (cytosol)
   Genes: KDHFCO_04990 or KDHFCO_12640

19. 4-hydroxy-5-phenyltetrahydro-1,3-oxazin-2-one:NAD+ oxidoreductase, EC 1.1.1.1
   NAD + 4-Hydroxy-5-phenyltetrahydro-1,3-oxazin-2-one <-> H+ + NADH + 5-Phenyl-1,3-oxazinane-2,4-dione  (cytosol)
   Genes: KDHFCO_04990 or KDHFCO_12640

20. trans-3-Chloro-2-propene-1-ol:NAD+ oxidoreductase, EC 1.1.1.1
   NAD + trans-3-Chloro-2-propene-1-ol <-> H+ + NADH + 3-Chloroallyl aldehyde  (cytosol)
   Genes: KDHFCO_04990 or KDHFCO_12640

21. cis-3-Chloro-2-propene-1-ol:NAD+ oxidoreductase, EC 1.1.1.1
   NAD + cis-3-Chloro-2-propene-1-ol <-> H+ + NADH + cis-3-Chloroallyl aldehyde  (cytosol)
   Genes: KDHFCO_04990 or KDHFCO_12640

Subsystem: L-valine degradation II